AGORA 1.03 Enterobacter cloacae EcWSU1: Alanine and aspartate metabolism
Organism: Enterobacter cloacae EcWSU1
13 reactions and 26 genes.

1. Alanine glyoxylate aminotransferase (irreversible), EC 2.6.1.44
   L-alanine + glyoxylate => Glycine + pyruvate  (cytosol)
   Genes: g.23417.CDS.1537 and g.23417.CDS.1537

2. Alanine Racemase, EC 5.1.1.1
   L-alanine <=> D-alanine  (cytosol)
   Genes: 1045856.3.peg.259 or 1045856.3.peg.2653

3. D-alanine--D-alanine ligase (EC 6.3.2.4)
   2 D-alanine + ATP => ADP + D-Alanyl-D-alanine + H+ + phosphate  (cytosol)
   Genes: unknown gene

4. D-Amino acid dehydrogenase, EC 1.4.99.1
   D-alanine + FAD + H2O => FADH2 + Ammonium + pyruvate  (cytosol)
   Genes: g.23417.CDS.2834

5. N-Acetyl-L-Aspartate Amidohydrolase, EC 3.5.1.14, 3.5.1.15
   N-acetyl-L-aspartate(2-) + H2O => acetate + L-aspartate(1-)  (cytosol)
   Genes: g.23417.CDS.1444

6. argininosuccinate synthase, reversible
   L-aspartate(1-) + ATP + L-citrulline <=> AMP + N(omega)-(L-Arginino)succinate + H+ + Diphosphate  (cytosol)
   Genes: 1045856.3.peg.3869

7. Argininosuccinate Lyase, EC 4.3.2.1
   N(omega)-(L-Arginino)succinate <=> L-argininium(1+) + Fumarate  (cytosol)
   Genes: 1045856.3.peg.4296

8. Asparagine Synthase (Glutamine-Hydrolysing), EC 6.3.5.4
   L-aspartate(1-) + ATP + L-glutamine + H2O => AMP + L-asparagine + L-glutamate(1-) + H+ + Diphosphate  (cytosol)
   Genes: 1045856.3.peg.1199

9. L Aspartate ammonia ligase ADP forming
   L-aspartate(1-) + ATP + Ammonium <=> ADP + L-asparagine + H+ + phosphate  (cytosol)
   Genes: g.23417.CDS.3907

10. L-Asparagine Amidohydrolase / Cyanoamino Acid Metabolism / Nitrogen Metabolism Ec:3.5.1.1 Ec:3.5.1.38
   L-asparagine + H2O => L-aspartate(1-) + Ammonium  (cytosol)
   Genes: 1045856.3.peg.1711 or 1045856.3.peg.3213

11. asparagine synthetase, EC 6.3.1.1, 6.3.5.4
   L-aspartate(1-) + ATP + Ammonium => AMP + L-asparagine + H+ + Diphosphate  (cytosol)
   Genes: 1045856.3.peg.4399

12. L-aspartase, EC 4.3.1.1
   L-aspartate(1-) => Fumarate + Ammonium  (cytosol)
   Genes: 1045856.3.peg.230 or 1045856.3.peg.4307 or 1045856.3.peg.610

13. Aspartate Transaminase, EC 2.6.1.1
   2-Oxoglutarate + L-aspartate(1-) <=> L-glutamate(1-) + Oxaloacetate  (cytosol)
   Genes: 1045856.3.peg.1054 or 1045856.3.peg.1465 or 1045856.3.peg.1908 or 1045856.3.peg.2071 or 1045856.3.peg.2335 or 1045856.3.peg.3842 or 1045856.3.peg.4477 or 1045856.3.peg.509 or 1045856.3.peg.512 or 1045856.3.peg.949 or 1045856.3.peg.959

Genes: g.23417.CDS.1537, 1045856.3.peg.259, 1045856.3.peg.2653, 1045856.3.peg.4296, 1045856.3.peg.3869, 1045856.3.peg.1199, 1045856.3.peg.4399, g.23417.CDS.3907, 1045856.3.peg.230, 1045856.3.peg.4307, 1045856.3.peg.610, 1045856.3.peg.1054, 1045856.3.peg.1465, 1045856.3.peg.1908, 1045856.3.peg.2071, 1045856.3.peg.2335, 1045856.3.peg.3842, 1045856.3.peg.4477, 1045856.3.peg.509, 1045856.3.peg.512, 1045856.3.peg.949, 1045856.3.peg.959, g.23417.CDS.2834, g.23417.CDS.1444, 1045856.3.peg.1711, 1045856.3.peg.3213